A KEGG organism pathway
Organism: Alteromonas mediterranea U7 (Prokaryotes > Bacteria > other Gammaproteobacteria > Alteromonas) (part 3 of 3)
Derived from the reference map by orthology, which does not show that the pathway is active here.

Further reactions
- 1,2-Diacyl-sn-glycerol <=> Phosphatidate. ATP + 1,2-Diacyl-sn-glycerol <=> ADP + Phosphatidate (R02240, EC 2.7.1.107). Catalysed by diacylglycerol kinase (ATP): I876_01540, I876_10410; diacylglycerol kinase (ATP): I876_09050.
- Links Triacylglycerol and 1,2-Diacyl-sn-glycerol. Triacylglycerol + CoA <=> 1,2-Diacyl-sn-glycerol + Acyl-CoA (R02251, EC 2.3.1.20). Catalysed by wax synthase / diacylglycerol O-acyltransferase: I876_12500.
- Phosphatidylcholine <=> (9Z,12Z,15Z)-Octadecatrienoic acid. Phosphatidylcholine + H2O <=> 1-Acyl-sn-glycero-3-phosphocholine + (9Z,12Z,15Z)-Octadecatrienoic acid (R07859, EC 3.1.1.4). Catalysed by phospholipase A1/A2: I876_13295; TAG lipase / steryl ester hydrolase / phospholipase A2 / LPA acyltransferase: I876_12515.
- Phosphatidylcholine <=> (9Z,12Z,15Z)-Octadecatrienoic acid. Phosphatidylcholine + H2O <=> 2-Acyl-sn-glycero-3-phosphocholine + (9Z,12Z,15Z)-Octadecatrienoic acid (R07860, EC 3.1.1.32). Catalysed by phospholipase A1/A2: I876_13295.
- ADP <=> ATP. ATP + NDP <=> ADP + Nucleoside triphosphate (R00331, EC 2.7.4.6). Catalysed by nucleoside-diphosphate kinase: I876_13385.
- L-Glutamate 5-semialdehyde <=> L-Glutamyl 5-phosphate. L-Glutamate 5-semialdehyde + Orthophosphate + NADP+ <=> L-Glutamyl 5-phosphate + NADPH + H+ (R03313, EC 1.2.1.41). Catalysed by glutamate-5-semialdehyde dehydrogenase: I876_09090.
- N-Acetyl-L-glutamate 5-semialdehyde <=> N-Acetyl-L-glutamate 5-phosphate. N-Acetyl-L-glutamate 5-semialdehyde + Orthophosphate + NADP+ <=> N-Acetyl-L-glutamate 5-phosphate + NADPH + H+ (R03443, EC 1.2.1.38). Catalysed by N-acetyl-gamma-glutamyl-phosphate reductase: argC (I876_02560).
- sn-Glycerol 3-phosphate <=> Glycerone phosphate. sn-Glycerol 3-phosphate + NAD+ <=> Glycerone phosphate + NADH + H+ (R00842, EC 1.1.1.94). Catalysed by glycerol-3-phosphate dehydrogenase (NAD(P)+): I876_02600.
- sn-Glycerol 3-phosphate <=> Glycerone phosphate. sn-Glycerol 3-phosphate + NADP+ <=> Glycerone phosphate + NADPH + H+ (R00844, EC 1.1.1.94). Catalysed by glycerol-3-phosphate dehydrogenase (NAD(P)+): I876_02600.
- sn-Glycerol 3-phosphate <=> Glycerone phosphate. sn-Glycerol 3-phosphate + FAD <=> Glycerone phosphate + FADH2 (R00848, EC 1.1.5.3). Catalysed by glycerol-3-phosphate dehydrogenase: glpD (I876_01075).
- sn-Glycerol 3-phosphate <=> 1-Acyl-sn-glycerol 3-phosphate. sn-Glycerol 3-phosphate + Acyl-CoA <=> 1-Acyl-sn-glycerol 3-phosphate + CoA (R00851, EC 2.3.1.15). Catalysed by glycerol-3-phosphate O-acyltransferase: I876_19165.
- sn-Glycerol 3-phosphate <=> 1-Acyl-sn-glycerol 3-phosphate. Acyl phosphate + sn-Glycerol 3-phosphate <=> 1-Acyl-sn-glycerol 3-phosphate + Orthophosphate (R12241, EC 2.3.1.275). Catalysed by acyl phosphate:glycerol-3-phosphate acyltransferase: I876_03595.
- D-Ribulose 5-phosphate <=> D-Xylulose 5-phosphate (R01529, EC 5.1.3.1). Catalysed by ribulose-phosphate 3-epimerase: I876_02420.
- 2-Polyprenyl-6-methoxy-1,4-benzoquinone <=> 2-Polyprenyl-3-methyl-6-methoxy-1,4-benzoquinone. 2-Polyprenyl-6-methoxy-1,4-benzoquinone + S-Adenosyl-L-methionine <=> 2-Polyprenyl-3-methyl-6-methoxy-1,4-benzoquinone + S-Adenosyl-L-homocysteine (R08774). Catalysed by demethylmenaquinone methyltransferase / 2-methoxy-6-polyprenyl-1,4-benzoquinol methylase: I876_17445.
- 2-Polyprenyl-3-methyl-6-methoxy-1,4-benzoquinone <=> 2-Polyprenyl-3-methyl-5-hydroxy-6-methoxy-1,4-benzoquinone. 2-Polyprenyl-3-methyl-6-methoxy-1,4-benzoquinone + Reduced acceptor + Oxygen <=> 2-Polyprenyl-3-methyl-5-hydroxy-6-methoxy-1,4-benzoquinone + Acceptor + H2O (R08775, EC 1.14.13.-). Catalysed by 3-demethoxyubiquinol 3-hydroxylase: I876_07125; 3-demethoxyubiquinol 3-hydroxylase: I876_08560.
- D-Fructose 6-phosphate <=> D-Fructose 1,6-bisphosphate. ATP + D-Fructose 6-phosphate <=> ADP + D-Fructose 1,6-bisphosphate (R00756, EC 2.7.1.11). Catalysed by 6-phosphofructokinase 1: I876_09730.
- D-Fructose 1,6-bisphosphate <=> Glycerone phosphate + D-Glyceraldehyde 3-phosphate (R01068, EC 4.1.2.13). Catalysed by fructose-bisphosphate aldolase, class I: I876_04185.
- D-Glyceraldehyde 3-phosphate <=> Glycerone phosphate (R01015, EC 5.3.1.1). Catalysed by triosephosphate isomerase (TIM): I876_09020.
- D-Glyceraldehyde 3-phosphate <=> 3-Phospho-D-glyceroyl phosphate. D-Glyceraldehyde 3-phosphate + Orthophosphate + NAD+ <=> 3-Phospho-D-glyceroyl phosphate + NADH + H+ (R01061, EC 1.2.1.12). Catalysed by glyceraldehyde 3-phosphate dehydrogenase (phosphorylating): I876_11800, I876_11835.
- D-Glyceraldehyde 3-phosphate + D-Fructose 6-phosphate <=> D-Erythrose 4-phosphate + D-Xylulose 5-phosphate. D-Fructose 6-phosphate + D-Glyceraldehyde 3-phosphate <=> D-Erythrose 4-phosphate + D-Xylulose 5-phosphate (R01067, EC 2.2.1.1). Catalysed by transketolase: I876_04170.
- D-Glyceraldehyde 3-phosphate + Sedoheptulose 7-phosphate <=> D-Xylulose 5-phosphate + D-Ribose 5-phosphate. Sedoheptulose 7-phosphate + D-Glyceraldehyde 3-phosphate <=> D-Ribose 5-phosphate + D-Xylulose 5-phosphate (R01641, EC 2.2.1.1). Catalysed by transketolase: I876_04170.
- D-Ribose 5-phosphate <=> 5-Phospho-alpha-D-ribose 1-diphosphate. ATP + D-Ribose 5-phosphate <=> AMP + 5-Phospho-alpha-D-ribose 1-diphosphate (R01049, EC 2.7.6.1). Catalysed by ribose-phosphate pyrophosphokinase: I876_07225.
- D-Ribose 5-phosphate <=> D-Ribulose 5-phosphate (R01056, EC 5.3.1.6). Catalysed by ribose 5-phosphate isomerase A: I876_14520.
- D-Glyceraldehyde 3-phosphate + Sedoheptulose 7-phosphate <=> D-Erythrose 4-phosphate + D-Fructose 6-phosphate. Sedoheptulose 7-phosphate + D-Glyceraldehyde 3-phosphate <=> D-Erythrose 4-phosphate + D-Fructose 6-phosphate (R08575, EC 2.2.1.2). Catalysed by transaldolase: I876_14985.
- D-Fructose 6-phosphate <=> D-Fructose 1,6-bisphosphate. D-Fructose 1,6-bisphosphate + H2O <=> D-Fructose 6-phosphate + Orthophosphate (R00762, EC 3.1.3.11). Catalysed by fructose-1,6-bisphosphatase I: I876_00960.
- 2-Oxoadipate <=> Glutaryl-CoA. 2-Oxoadipate + CoA + NAD+ <=> Glutaryl-CoA + CO2 + NADH + H+ (R01933, EC 1.2.1.-). Catalysed by dihydrolipoyl dehydrogenase: I876_14575; 2-oxoglutarate dehydrogenase E2 component (dihydrolipoamide succinyltransferase): I876_09510.
- Indole <=> L-Tryptophan. L-Serine + Indole <=> L-Tryptophan + H2O (R00674, EC 4.2.1.20). Catalysed by tryptophan synthase alpha chain: I876_06870; tryptophan synthase beta chain: I876_06875.
- L-Arginine <=> Agmatine. L-Arginine <=> Agmatine + CO2 (R00566, EC 4.1.1.19). Catalysed by arginine decarboxylase: I876_18550.
- Agmatine <=> N-Carbamoylputrescine. Agmatine + H2O <=> N-Carbamoylputrescine + Ammonia (R01416, EC 3.5.3.12). Catalysed by agmatine deiminase: I876_17980.
- Agmatine <=> N1-[(S)-3-amino-3-carboxypropyl]agmatine. N1-[(S)-3-amino-3-carboxypropyl]agmatine + NADP+ + H2O <=> Agmatine + L-Aspartate 4-semialdehyde + NADPH + H+ (R13291, EC 1.5.1.55). Catalysed by carboxyaminopropylagmatine dehydrogenase: I876_15125.
- N1-[(S)-3-amino-3-carboxypropyl]agmatine <=> N1-(3-Aminopropyl)agmatine. N1-[(S)-3-amino-3-carboxypropyl]agmatine <=> N1-(3-Aminopropyl)agmatine + CO2 (R13284, EC 4.1.1.127). Catalysed by carboxyaminopropylagmatine decarboxylase: I876_15130.
- Prephenate <=> 3-(4-Hydroxyphenyl)pyruvate. Prephenate + NAD+ <=> 3-(4-Hydroxyphenyl)pyruvate + CO2 + NADH + H+ (R01728, EC 1.3.1.12). Catalysed by chorismate mutase / prephenate dehydrogenase: tyrA.
- Isocitrate <=> 2-Oxoglutarate. Isocitrate + NAD+ <=> 2-Oxoglutarate + CO2 + NADH + H+ (R00709, EC 1.1.1.41). Catalysed by isocitrate dehydrogenase (NAD+): I876_04715.
- Isocitrate <=> Oxalosuccinate. Isocitrate + NADP+ <=> Oxalosuccinate + NADPH + H+ (R01899, EC 1.1.1.42). Catalysed by isocitrate dehydrogenase: I876_08820.
- Oxalosuccinate <=> 2-Oxoglutarate. Oxalosuccinate <=> 2-Oxoglutarate + CO2 (R00268, EC 1.1.1.42). Catalysed by isocitrate dehydrogenase: I876_08820.
- (S)-Malate <=> Fumarate. (S)-Malate <=> Fumarate + H2O (R01082, EC 4.2.1.2). Catalysed by fumarate hydratase, class I: I876_10075; fumarate hydratase, class II: I876_15435.
- D-Glucose 1-phosphate <=> alpha-D-Glucose 6-phosphate (R00959, EC 5.4.2.2). Catalysed by phosphoglucomutase: I876_07340.
- alpha-D-Glucose 6-phosphate <=> beta-D-Glucose 6-phosphate (R02739, EC 5.1.3.15, 5.3.1.9). Catalysed by glucose-6-phosphate 1-epimerase: I876_11840; glucose-6-phosphate isomerase: pgi (I876_14990).
- beta-D-Glucose 6-phosphate <=> D-Glucono-1,5-lactone 6-phosphate. beta-D-Glucose 6-phosphate + NADP+ <=> D-Glucono-1,5-lactone 6-phosphate + NADPH + H+ (R02736, EC 1.1.1.363, 1.1.1.49). Catalysed by glucose-6-phosphate 1-dehydrogenase: I876_11865.
- D-Glucono-1,5-lactone 6-phosphate <=> 6-Phospho-D-gluconate. D-Glucono-1,5-lactone 6-phosphate + H2O <=> 6-Phospho-D-gluconate (R02035, EC 3.1.1.31). Catalysed by 6-phosphogluconolactonase: I876_11860.
- 6-Phospho-D-gluconate <=> D-Ribulose 5-phosphate. 6-Phospho-D-gluconate + NADP+ <=> D-Ribulose 5-phosphate + CO2 + NADPH + H+ (R01528, EC 1.1.1.44). Catalysed by 6-phosphogluconate dehydrogenase: I876_11815.
- 6-Phospho-D-gluconate <=> D-Ribulose 5-phosphate. 6-Phospho-D-gluconate + NAD+ <=> D-Ribulose 5-phosphate + CO2 + NADH + H+ (R10221, EC 1.1.1.343). Catalysed by 6-phosphogluconate dehydrogenase: I876_11815.
- beta-D-Glucose 6-phosphate <=> D-Glucono-1,5-lactone 6-phosphate. beta-D-Glucose 6-phosphate + NAD+ <=> D-Glucono-1,5-lactone 6-phosphate + NADH + H+ (R10907, EC 1.1.1.363). Catalysed by glucose-6-phosphate 1-dehydrogenase: I876_11865.
- alpha-D-Glucose 6-phosphate <=> beta-D-Fructose 6-phosphate (R02740, EC 5.3.1.9). Catalysed by glucose-6-phosphate isomerase: pgi.
- alpha-D-Glucose 6-phosphate <=> D-Fructose 6-phosphate (R13199, EC 5.3.1.9). Catalysed by glucose-6-phosphate isomerase: pgi.
- D-Glucose 1-phosphate <=> D-Glucose 6-phosphate (R08639, EC 5.4.2.2). Catalysed by phosphoglucomutase: I876_07340.
- D-Glucose 6-phosphate <=> D-Glucose. ATP + D-Glucose <=> ADP + D-Glucose 6-phosphate (R00299, EC 2.7.1.2). Catalysed by glucokinase: I876_11850.
- D-Glucose 6-phosphate <=> D-Fructose 6-phosphate (R00771, EC 5.3.1.9). Catalysed by glucose-6-phosphate isomerase: pgi.
- 1D-myo-Inositol 3-phosphate <=> myo-Inositol. 1D-myo-Inositol 3-phosphate + H2O <=> myo-Inositol + Orthophosphate (R01187, EC 3.1.3.25). Catalysed by myo-inositol-1(or 4)-monophosphatase: I876_13450.
- Starch <=> D-Glucose 1-phosphate. Starch + Orthophosphate <=> Amylose + D-Glucose 1-phosphate (R02111, EC 2.4.1.1). Catalysed by glycogen phosphorylase: I876_07345; 4-alpha-glucanotransferase: malQ (I876_11830); pullulanase: I876_09545.
- L-Homoserine <=> O-Succinyl-L-homoserine. Succinyl-CoA + L-Homoserine <=> CoA + O-Succinyl-L-homoserine (R01777, EC 2.3.1.46). Catalysed by homoserine O-acetyltransferase/O-succinyltransferase: I876_06985; homoserine O-succinyltransferase/O-acetyltransferase: I876_05480.
- Succinate <=> Succinyl-CoA. ATP + Succinate + CoA <=> ADP + Orthophosphate + Succinyl-CoA (R00405, EC 6.2.1.5). Catalysed by succinyl-CoA synthetase alpha subunit: I876_09520; succinyl-CoA synthetase beta subunit: I876_09515.
- Succinate <=> Fumarate. Quinone + Succinate <=> Hydroquinone + Fumarate (R02164, EC 1.3.5.1). Catalysed by succinate dehydrogenase flavoprotein subunit: sdhA (I876_09495); succinate dehydrogenase iron-sulfur subunit: I876_09500; succinate dehydrogenase cytochrome b subunit: I876_09485; succinate dehydrogenase membrane anchor subunit: I876_09490.
- L-Threonine <=> 2-Oxobutanoate. L-Threonine <=> 2-Oxobutanoate + Ammonia (R00996, EC 4.3.1.19). Catalysed by threonine dehydratase: I876_19170.
- Penicillin <=> 6-Aminopenicillanate. Penicillin + H2O <=> Carboxylate + 6-Aminopenicillanate (R02170, EC 3.5.1.11). Catalysed by penicillin G amidase: I876_01365, I876_07865.
- Fe-coproporphyrin III <=> Coproporphyrin III. Fe-coproporphyrin III + 2 H+ <=> Coproporphyrin III + Fe2+ (R11329, EC 4.99.1.9). Catalysed by protoporphyrin/coproporphyrin ferrochelatase: I876_18075.
- Aminofructose 6-phosphate <=> Iminoerythrose 4-phosphate. Aminofructose 6-phosphate + D-Ribose 5-phosphate <=> Iminoerythrose 4-phosphate + Sedoheptulose 7-phosphate (R06590, EC 2.2.1.1). Catalysed by transketolase: I876_04170.
- AMP <=> ADP. ATP + AMP <=> 2 ADP (R00127, EC 2.7.4.3). Catalysed by adenylate kinase: I876_12750.
- IMP <=> 1-(5'-Phosphoribosyl)-5-formamido-4-imidazolecarboxamide. IMP + H2O <=> 1-(5'-Phosphoribosyl)-5-formamido-4-imidazolecarboxamide (R01127, EC 3.5.4.10). Catalysed by phosphoribosylaminoimidazolecarboxamide formyltransferase / IMP cyclohydrolase: I876_18785.
- IMP <=> Xanthosine 5'-phosphate. IMP + NAD+ + H2O <=> Xanthosine 5'-phosphate + NADH + H+ (R01130, EC 1.1.1.205). Catalysed by IMP dehydrogenase: I876_13325.
- Xanthosine <=> Xanthine. Xanthosine + Orthophosphate <=> Xanthine + alpha-D-Ribose 1-phosphate (R02297, EC 2.4.2.1). Catalysed by purine/pyrimidine-nucleoside phosphorylase: I876_05500.
- L-Asparagine <=> L-Aspartate. L-Asparagine + H2O <=> L-Aspartate + Ammonia (R00485, EC 3.5.1.1). Catalysed by L-asparaginase: ansA (I876_08895).
- Sulfate <=> Adenylyl sulfate. ATP + Sulfate <=> Diphosphate + Adenylyl sulfate (R00529, EC 2.7.7.4). Catalysed by sulfate adenylyltransferase subunit 1: I876_06160; sulfate adenylyltransferase subunit 2: I876_06175.
- L-Asparagine <=> L-Aspartate. ATP + L-Aspartate + L-Glutamine + H2O <=> AMP + Diphosphate + L-Asparagine + L-Glutamate (R00578, EC 6.3.5.4). Catalysed by asparagine synthase (glutamine-hydrolysing): asnB (I876_06130), I876_13685.
- Ethanol <=> Acetaldehyde. Ethanol + NADP+ <=> Acetaldehyde + NADPH + H+ (R00746, EC 1.1.1.2). Catalysed by alcohol/geraniol dehydrogenase (NADP+): I876_07210.
- Ethanol <=> Acetaldehyde. Ethanol + NAD+ <=> Acetaldehyde + NADH + H+ (R00754, EC 1.1.1.1). Catalysed by S-(hydroxymethyl)glutathione dehydrogenase / alcohol dehydrogenase: I876_15030.
- 5-Phosphoribosylamine <=> 5-Phospho-alpha-D-ribose 1-diphosphate. 5-Phosphoribosylamine + Diphosphate + L-Glutamate <=> L-Glutamine + 5-Phospho-alpha-D-ribose 1-diphosphate + H2O (R01072, EC 2.4.2.14). Catalysed by amidophosphoribosyltransferase: I876_12270.
- L-Leucine <=> 4-Methyl-2-oxopentanoate. L-Leucine + H2O + NAD+ <=> 4-Methyl-2-oxopentanoate + Ammonia + NADH + H+ (R01088, EC 1.4.1.9). Catalysed by leucine dehydrogenase: I876_05650.
- L-Leucine <=> 4-Methyl-2-oxopentanoate. L-Leucine + 2-Oxoglutarate <=> 4-Methyl-2-oxopentanoate + L-Glutamate (R01090, EC 2.6.1.42). Catalysed by branched-chain amino acid aminotransferase: I876_02125.
- Butanoyl-CoA <=> Crotonoyl-CoA. Butanoyl-CoA + NAD+ <=> Crotonoyl-CoA + NADH + H+ (R01171, EC 1.3.1.44). Catalysed by enoyl-[acyl-carrier protein] reductase / trans-2-enoyl-CoA reductase (NAD+): I876_16720.
- Butanoyl-CoA <=> Crotonoyl-CoA. Butanoyl-CoA + FAD <=> FADH2 + Crotonoyl-CoA (R01175, EC 1.3.8.7). Catalysed by acyl-CoA dehydrogenase: I876_00575, I876_11455.
- alpha-D-Glucose <=> beta-D-Glucose (R01602, EC 5.1.3.3). Catalysed by aldose 1-epimerase: I876_01010.
- beta-D-Glucose <=> beta-D-Glucose 6-phosphate. ATP + beta-D-Glucose <=> ADP + beta-D-Glucose 6-phosphate (R01600, EC 2.7.1.2). Catalysed by glucokinase: I876_11850.
- Apo-[acyl-carrier protein] <=> Acyl-carrier protein. CoA + Apo-[acyl-carrier protein] <=> Adenosine 3',5'-bisphosphate + Acyl-carrier protein (R01625, EC 2.7.8.7). Catalysed by holo-[acyl-carrier protein] synthase: acpS (I876_03845); enterobactin synthetase component D / holo-[acyl-carrier protein] synthase: I876_01465.
- alpha-D-Glucose <=> alpha-D-Glucose 6-phosphate. ATP + alpha-D-Glucose <=> ADP + alpha-D-Glucose 6-phosphate (R01786, EC 2.7.1.2). Catalysed by glucokinase: I876_11850.
- (S)-3-Hydroxybutanoyl-CoA <=> Acetoacetyl-CoA. (S)-3-Hydroxybutanoyl-CoA + NAD+ <=> Acetoacetyl-CoA + NADH + H+ (R01975, EC 1.1.1.35). Catalysed by 3-hydroxyacyl-CoA dehydrogenase / enoyl-CoA hydratase / 3-hydroxybutyryl-CoA epimerase: fadJ (I876_06240); 3-hydroxyacyl-CoA dehydrogenase / enoyl-CoA hydratase / 3-hydroxybutyryl-CoA epimerase / enoyl-CoA isomerase: fadB (I876_03035).
- N-Acetylornithine <=> N-Acetyl-L-glutamate 5-semialdehyde. N-Acetylornithine + 2-Oxoglutarate <=> N-Acetyl-L-glutamate 5-semialdehyde + L-Glutamate (R02283, EC 2.6.1.11). Catalysed by acetylornithine/N-succinyldiaminopimelate aminotransferase: argD (I876_02400).
- Prunasin <=> Mandelonitrile. Prunasin + H2O <=> Mandelonitrile + D-Glucose (R02558, EC 3.2.1.21). Catalysed by beta-glucosidase: I876_18290; beta-glucosidase: I876_18300.
- Long-chain alcohol <=> Wax ester. Long-chain acyl-CoA + Long-chain alcohol <=> CoA + Wax ester (R13459, EC 2.3.1.75). Catalysed by wax synthase / diacylglycerol O-acyltransferase: I876_12500.
- Prunasin <=> Amygdalin. Prunasin + D-Glucose <=> Amygdalin + H2O (R02985, EC 3.2.1.21). Catalysed by beta-glucosidase: I876_18290; beta-glucosidase: I876_18300.
- (S)-3-Hydroxybutanoyl-CoA <=> Crotonoyl-CoA. (S)-3-Hydroxybutanoyl-CoA <=> Crotonoyl-CoA + H2O (R03026, EC 4.2.1.17). Catalysed by 3-hydroxyacyl-CoA dehydrogenase / enoyl-CoA hydratase / 3-hydroxybutyryl-CoA epimerase: fadJ; 3-hydroxyacyl-CoA dehydrogenase / enoyl-CoA hydratase / 3-hydroxybutyryl-CoA epimerase / enoyl-CoA isomerase: fadB.
- (S)-2-Methylbutanoyl-CoA <=> 2-Methylbut-2-enoyl-CoA. (S)-2-Methylbutanoyl-CoA + Acceptor <=> 2-Methylbut-2-enoyl-CoA + Reduced acceptor (R03172, EC 1.3.8.7). Catalysed by acyl-CoA dehydrogenase: I876_00575, I876_11455.
- Links (S)-2-Methylbutanoyl-CoA and CoA. (S)-2-Methylbutanoyl-CoA + Enzyme N6-(dihydrolipoyl)lysine <=> CoA + [Dihydrolipoyllysine-residue (2-methylpropanoyl)transferase] S-(2-methylbutanoyl)dihydrolipoyllysine (R03174, EC 2.3.1.168). Catalysed by 2-oxoisovalerate dehydrogenase E2 component (dihydrolipoyl transacylase): I876_10105.
- 5-Phosphoribosylamine <=> 5'-Phosphoribosylglycinamide. ATP + 5-Phosphoribosylamine + Glycine <=> ADP + Orthophosphate + 5'-Phosphoribosylglycinamide (R04144, EC 6.3.4.13). Catalysed by phosphoribosylamine---glycine ligase: I876_18795.
- 5'-Phosphoribosylglycinamide <=> 5'-Phosphoribosyl-N-formylglycinamide. 10-Formyltetrahydrofolate + 5'-Phosphoribosylglycinamide <=> Tetrahydrofolate + 5'-Phosphoribosyl-N-formylglycinamide (R04325, EC 2.1.2.2). Catalysed by phosphoribosylglycinamide formyltransferase 1: I876_10935.
- 5'-Phosphoribosyl-N-formylglycinamide <=> 2-(Formamido)-N1-(5'-phosphoribosyl)acetamidine. ATP + 5'-Phosphoribosyl-N-formylglycinamide + L-Glutamine + H2O <=> ADP + Orthophosphate + 2-(Formamido)-N1-(5'-phosphoribosyl)acetamidine + L-Glutamate (R04463, EC 6.3.5.3). Catalysed by phosphoribosylformylglycinamidine synthase: I876_04920.
- 2-(Formamido)-N1-(5'-phosphoribosyl)acetamidine <=> Aminoimidazole ribotide. ATP + 2-(Formamido)-N1-(5'-phosphoribosyl)acetamidine <=> ADP + Orthophosphate + Aminoimidazole ribotide (R04208, EC 6.3.3.1). Catalysed by phosphoribosylformylglycinamidine cyclo-ligase: I876_10930.
- Aminoimidazole ribotide <=> 5-Carboxyamino-1-(5-phospho-D-ribosyl)imidazole. ATP + Aminoimidazole ribotide + HCO3- <=> ADP + Orthophosphate + 5-Carboxyamino-1-(5-phospho-D-ribosyl)imidazole (R07404, EC 6.3.4.18). Catalysed by 5-(carboxyamino)imidazole ribonucleotide synthase: I876_02770.
- 5-Carboxyamino-1-(5-phospho-D-ribosyl)imidazole <=> 1-(5-Phospho-D-ribosyl)-5-amino-4-imidazolecarboxylate (R07405, EC 5.4.99.18). Catalysed by 5-(carboxyamino)imidazole ribonucleotide mutase: I876_02765.
- 1-(5-Phospho-D-ribosyl)-5-amino-4-imidazolecarboxylate <=> 1-(5'-Phosphoribosyl)-5-amino-4-(N-succinocarboxamide)-imidazole. ATP + 1-(5-Phospho-D-ribosyl)-5-amino-4-imidazolecarboxylate + L-Aspartate <=> ADP + Orthophosphate + 1-(5'-Phosphoribosyl)-5-amino-4-(N-succinocarboxamide)-imidazole (R04591, EC 6.3.2.6). Catalysed by phosphoribosylaminoimidazole-succinocarboxamide synthase: I876_10865.
- 1-(5'-Phosphoribosyl)-5-amino-4-(N-succinocarboxamide)-imidazole <=> 1-(5'-Phosphoribosyl)-5-amino-4-imidazolecarboxamide. 1-(5'-Phosphoribosyl)-5-amino-4-(N-succinocarboxamide)-imidazole <=> Fumarate + 1-(5'-Phosphoribosyl)-5-amino-4-imidazolecarboxamide (R04559, EC 4.3.2.2). Catalysed by adenylosuccinate lyase: I876_08800.
- 1-(5'-Phosphoribosyl)-5-amino-4-imidazolecarboxamide <=> 1-(5'-Phosphoribosyl)-5-formamido-4-imidazolecarboxamide. 10-Formyltetrahydrofolate + 1-(5'-Phosphoribosyl)-5-amino-4-imidazolecarboxamide <=> Tetrahydrofolate + 1-(5'-Phosphoribosyl)-5-formamido-4-imidazolecarboxamide (R04560, EC 2.1.2.3). Catalysed by phosphoribosylaminoimidazolecarboxamide formyltransferase / IMP cyclohydrolase: I876_18785.
- (2S,3S)-3-Hydroxy-2-methylbutanoyl-CoA <=> 2-Methylacetoacetyl-CoA. (2S,3S)-3-Hydroxy-2-methylbutanoyl-CoA + NAD+ <=> 2-Methylacetoacetyl-CoA + NADH + H+ (R04203, EC 1.1.1.35). Catalysed by 3-hydroxyacyl-CoA dehydrogenase / enoyl-CoA hydratase / 3-hydroxybutyryl-CoA epimerase: fadJ; 3-hydroxyacyl-CoA dehydrogenase / enoyl-CoA hydratase / 3-hydroxybutyryl-CoA epimerase / enoyl-CoA isomerase: fadB.
- (2S,3S)-3-Hydroxy-2-methylbutanoyl-CoA <=> 2-Methylbut-2-enoyl-CoA. (2S,3S)-3-Hydroxy-2-methylbutanoyl-CoA <=> 2-Methylbut-2-enoyl-CoA + H2O (R04204, EC 4.2.1.17). Catalysed by 3-hydroxyacyl-CoA dehydrogenase / enoyl-CoA hydratase / 3-hydroxybutyryl-CoA epimerase: fadJ; 3-hydroxyacyl-CoA dehydrogenase / enoyl-CoA hydratase / 3-hydroxybutyryl-CoA epimerase / enoyl-CoA isomerase: fadB.
- 2-Octaprenyl-6-methoxy-1,4-benzoquinone <=> 2-Octaprenyl-3-methyl-6-methoxy-1,4-benzoquinone. 2-Octaprenyl-6-methoxy-1,4-benzoquinone + S-Adenosyl-L-methionine <=> 2-Octaprenyl-3-methyl-6-methoxy-1,4-benzoquinone + S-Adenosyl-L-homocysteine (R04990). Catalysed by demethylmenaquinone methyltransferase / 2-methoxy-6-polyprenyl-1,4-benzoquinol methylase: I876_17445.
- Ethanol <=> Acetaldehyde. Ethanol + 2 Ferricytochrome c <=> 2 Ferrocytochrome c + Acetaldehyde + 2 H+ (R05198, EC 1.1.2.8). Catalysed by alcohol dehydrogenase (cytochrome c): I876_15870.
- 2-Octaprenyl-3-methyl-5-hydroxy-6-methoxy-1,4-benzoquinone <=> Ubiquinone-8. 2-Octaprenyl-3-methyl-5-hydroxy-6-methoxy-1,4-benzoquinone + S-Adenosyl-L-methionine <=> Ubiquinone-8 + S-Adenosyl-L-homocysteine (R05614, EC 2.1.1.64). Catalysed by 2-polyprenyl-6-hydroxyphenyl methylase / 3-demethylubiquinone-9 3-methyltransferase: I876_10820, I876_18050.
- UDP-glucose <=> D-Glucose 1-phosphate. UTP + D-Glucose 1-phosphate <=> Diphosphate + UDP-glucose (R00289, EC 2.7.7.9). Catalysed by UTP--glucose-1-phosphate uridylyltransferase: I876_04705.
- D-Fructose <=> D-Fructose 6-phosphate. ATP + D-Fructose <=> ADP + D-Fructose 6-phosphate (R00760, EC 2.7.1.4). Catalysed by fructokinase: I876_18015.
- (S)-3-Methyl-2-oxopentanoic acid + Enzyme N6-(lipoyl)lysine <=> [Dihydrolipoyllysine-residue (2-methylpropanoyl)transferase] S-(2-methylbutanoyl)dihydrolipoyllysine + CO2 (R04225, EC 1.2.4.4). Catalysed by 2-oxoisovalerate dehydrogenase E1 component subunit alpha: I876_10095; 2-oxoisovalerate dehydrogenase E1 component subunit beta: I876_10100.
- Enzyme N6-(dihydrolipoyl)lysine + NAD+ <=> Enzyme N6-(lipoyl)lysine + NADH + H+ (R07618, EC 1.8.1.4). Catalysed by dihydrolipoyl dehydrogenase: I876_14575.

Other genes on the map
- I876_01355: homospermidine synthase [K00808; EC 2.5.1.44]
- I876_00325: glpE protein [K02439; EC 2.8.1.1]
- I876_08265: fatty acid/phospholipid synthesis protein [K03621; EC 2.3.1.274]
- I876_17985: glycoside hydrolase [K12251; EC 3.5.1.53]

This pathway is Biosynthesis of secondary metabolites - Alteromonas mediterranea U7.
KEGG pathway amae01110

Modules complete in this genome
- Valine/isoleucine biosynthesis, pyruvate => valine / 2-oxobutanoate => isoleucine (M00019)
- Cysteine biosynthesis, serine => cysteine (M00021)
- Shikimate pathway, phosphoenolpyruvate + erythrose-4P => chorismate (M00022)
- Tryptophan biosynthesis, chorismate => tryptophan (M00023)
- Riboflavin biosynthesis, plants and bacteria, GTP => riboflavin/FMN/FAD (M00125)
- Histidine biosynthesis, PRPP => histidine (M00026)
- Glyoxylate cycle (M00012)
- Threonine biosynthesis, aspartate => homoserine => threonine (M00018)
- Heme biosynthesis, plants and bacteria, glutamate => heme (M00121)
- Leucine biosynthesis, 2-oxoisovalerate => 2-oxoisocaproate (M00432)
- Siroheme biosynthesis, glutamyl-tRNA => siroheme (M00846)
- dTDP-L-Rha biosynthesis, Glc-1P => dTDP-L-Rha (M00793)
